Pathway: Folate biosynthesis - Mycobacterium tuberculosis Erdman = ATCC 35801
KEGG pathway mtn00790
Organism: Mycobacterium tuberculosis Erdman = ATCC 35801 (Prokaryotes > Bacteria > Actinomycetota > Mycobacterium)
Derived from the reference map by orthology, which does not show that the pathway is active here.
Class: Metabolism > Metabolism of cofactors and vitamins

Tetrahydrofolate biosynthesis, GTP => THF (module M00126, partly present):
Step 1: GTP => Formamidopyrimidine nucleoside triphosphate. GTP + H2O <=> Formamidopyrimidine nucleoside triphosphate (R00428, EC 3.5.4.16). Catalysed by GTP cyclohydrolase IA: folE (ERDMAN_3956).
Step 2: Formamidopyrimidine nucleoside triphosphate => 2,5-Diaminopyrimidine nucleoside triphosphate. Formamidopyrimidine nucleoside triphosphate + H2O <=> 2,5-Diaminopyrimidine nucleoside triphosphate + Formate (R05046, EC 3.5.4.16). Catalysed by GTP cyclohydrolase IA: folE.
Step 3: 2,5-Diaminopyrimidine nucleoside triphosphate <=> 2,5-Diamino-6-(5'-triphosphoryl-3',4'-trihydroxy-2'-oxopentyl)-amino-4-oxopyrimidine (R05048, EC 3.5.4.16). Catalysed by GTP cyclohydrolase IA: folE.
Step 4: 2,5-Diamino-6-(5'-triphosphoryl-3',4'-trihydroxy-2'-oxopentyl)-amino-4-oxopyrimidine => 7,8-Dihydroneopterin 3'-triphosphate. 7,8-Dihydroneopterin 3'-triphosphate + H2O <=> 2,5-Diamino-6-(5'-triphosphoryl-3',4'-trihydroxy-2'-oxopentyl)-amino-4-oxopyrimidine (R04639, EC 3.5.4.16). Catalysed by GTP cyclohydrolase IA: folE.
Step 5: 7,8-Dihydroneopterin 3'-triphosphate => Dihydroneopterin phosphate. Reaction R04638. No gene is listed for this step.
Step 6: Dihydroneopterin phosphate => 7,8-Dihydroneopterin. Reaction R04621. No gene is listed for this step.
Step 7: 7,8-Dihydroneopterin => 6-(Hydroxymethyl)-7,8-dihydropterin. 7,8-Dihydroneopterin <=> Glycolaldehyde + 6-(Hydroxymethyl)-7,8-dihydropterin (R03504, EC 4.1.2.25). Catalysed by 7,8-dihydroneopterin aldolase/epimerase/oxygenase: folB (ERDMAN_3954).
Step 8: 6-(Hydroxymethyl)-7,8-dihydropterin => 6-Hydroxymethyl-7,8-dihydropterin diphosphate. ATP + 6-(Hydroxymethyl)-7,8-dihydropterin <=> AMP + 6-Hydroxymethyl-7,8-dihydropterin diphosphate (R03503, EC 2.7.6.3). Catalysed by 2-amino-4-hydroxy-6-hydroxymethyldihydropteridine diphosphokinase: folK (ERDMAN_3953).
Step 9: From the product of step 7: 6-(Hydroxymethyl)-7,8-dihydropterin => Dihydropteroate. 6-(Hydroxymethyl)-7,8-dihydropterin + 4-Aminobenzoate <=> Dihydropteroate + H2O (R03066, EC 2.5.1.15). Catalysed by dihydropteroate synthase: folP2 (ERDMAN_1352), folP1 (ERDMAN_3955).
Step 10: From the product of step 8: 6-Hydroxymethyl-7,8-dihydropterin diphosphate => Dihydropteroate. 6-Hydroxymethyl-7,8-dihydropterin diphosphate + 4-Aminobenzoate <=> Diphosphate + Dihydropteroate (R03067, EC 2.5.1.15). Catalysed by dihydropteroate synthase: folP2, folP1.
Step 11: Dihydropteroate => Dihydrofolate. ATP + Dihydropteroate + L-Glutamate <=> ADP + Orthophosphate + Dihydrofolate (R02237, EC 6.3.2.12, 6.3.2.17). Catalysed by dihydrofolate synthase / folylpolyglutamate synthase: folC (ERDMAN_2693).
Step 12: Dihydrofolate <=> Tetrahydrofolate. Tetrahydrofolate + NAD+ <=> Dihydrofolate + NADH + H+ (R00936, EC 1.5.1.3). Catalysed by dihydrofolate reductase: dfrA (ERDMAN_3028). Alternatively: Tetrahydrofolate + NADP+ <=> Dihydrofolate + NADPH + H+ (R00939, EC 1.5.1.3). Catalysed by dihydrofolate reductase: dfrA.

Molybdenum cofactor biosynthesis, GTP => molybdenum cofactor (module M00880, partly present):
Step 1: GTP => (8S)-3',8-Cyclo-7,8-dihydroguanosine 5'-triphosphate. GTP + S-Adenosyl-L-methionine + Reduced acceptor <=> (8S)-3',8-Cyclo-7,8-dihydroguanosine 5'-triphosphate + 5'-Deoxyadenosine + L-Methionine + Acceptor (R09394, EC 4.1.99.22). Catalysed by GTP 3',8-cyclase: moaA (ERDMAN_0961), moaA1 (ERDMAN_3405).
Step 2: (8S)-3',8-Cyclo-7,8-dihydroguanosine 5'-triphosphate => Precursor Z. (8S)-3',8-Cyclo-7,8-dihydroguanosine 5'-triphosphate + H2O <=> Precursor Z + Diphosphate (R11372, EC 4.6.1.17). Catalysed by cyclic pyranopterin monophosphate synthase: moaC (ERDMAN_0956), ERDMAN_3407.
Step 3: Precursor Z => Molybdopterin. Precursor Z + 2 Thiocarboxy-[sulfur-carrier protein] <=> Molybdopterin + 2 Sulfur-carrier protein (R09395, EC 2.8.1.12). Catalysed by molybdopterin synthase catalytic subunit: moaE2 (ERDMAN_0958), moaE1 (ERDMAN_3414).
Step 4: Molybdopterin => Adenylated molybdopterin. Reaction R09726. No gene is listed for this step.
Step 5: Adenylated molybdopterin => Molybdoenzyme molybdenum cofactor. Adenylated molybdopterin + Molybdate <=> Molybdoenzyme molybdenum cofactor + AMP + H2O (R09735, EC 2.10.1.1). Catalysed by molybdopterin molybdotransferase: moeA2 (ERDMAN_0481), moeA1 (ERDMAN_1105).

Further reactions:
- GTP => 2,5-Diamino-6-(5-phospho-D-ribosylamino)pyrimidin-4(3H)-one. GTP + 4 H2O <=> Formate + 2,5-Diamino-6-(5-phospho-D-ribosylamino)pyrimidin-4(3H)-one + 2 Orthophosphate (R00425, EC 3.5.4.25). Catalysed by 3,4-dihydroxy 2-butanone 4-phosphate synthase / GTP cyclohydrolase II: ribA1 (ERDMAN_2137), ribA2 (ERDMAN_1574).
- 7,8-Dihydroneopterin => 7,8-Dihydroxanthopterin. 7,8-Dihydroneopterin + Oxygen <=> 7,8-Dihydroxanthopterin + Formate + Glycolaldehyde (R11037, EC 1.13.11.81). Catalysed by 7,8-dihydroneopterin aldolase/epimerase/oxygenase: folB.
- 7,8-Dihydroneopterin <=> 7,8-Dihydromonapterin (R11073, EC 5.1.99.8). Catalysed by 7,8-dihydroneopterin aldolase/epimerase/oxygenase: folB.
- Dihydrofolate <=> Folate. Dihydrofolate + NAD+ <=> Folate + NADH + H+ (R02235, EC 1.5.1.3). Catalysed by dihydrofolate reductase: dfrA.
- Folate => Tetrahydrofolate. Tetrahydrofolate + 2 NAD+ <=> Folate + 2 NADH + 2 H+ (R00937, EC 1.5.1.3). Catalysed by dihydrofolate reductase: dfrA.
- Tetrahydrofolate <=> THF-L-glutamate. ATP + Tetrahydrofolate + L-Glutamate <=> ADP + Orthophosphate + THF-L-glutamate (R00942, EC 6.3.2.17). Catalysed by dihydrofolate synthase / folylpolyglutamate synthase: folC.
- Folate => Tetrahydrofolate. Tetrahydrofolate + 2 NADP+ <=> Folate + 2 NADPH + 2 H+ (R00940, EC 1.5.1.3). Catalysed by dihydrofolate reductase: dfrA.
- Dihydrofolate <=> Folate. Dihydrofolate + NADP+ <=> Folate + NADPH + H+ (R02236, EC 1.5.1.3). Catalysed by dihydrofolate reductase: dfrA.
- 4a-Hydroxytetrahydrobiopterin => Dihydrobiopterin. 4a-Hydroxytetrahydrobiopterin <=> Dihydrobiopterin + H2O (R04734, EC 4.2.1.96). Catalysed by 4a-hydroxytetrahydrobiopterin dehydratase: phhB (ERDMAN_1302), moaB1 (ERDMAN_3406).
- 7,8-Dihydrobiopterin => Tetrahydrobiopterin. Tetrahydrobiopterin + NADP+ <=> 7,8-Dihydrobiopterin + NADPH + H+ (R11765, EC 1.5.1.3). Catalysed by dihydrofolate reductase: dfrA.
- Molybdoenzyme molybdenum cofactor => Guanylyl molybdenum cofactor. Molybdoenzyme molybdenum cofactor + GTP <=> Guanylyl molybdenum cofactor + Diphosphate (R11581, EC 2.7.7.77). Catalysed by molybdenum cofactor guanylyltransferase: mobA (ERDMAN_2699).
- Molybdoenzyme molybdenum cofactor => Cytidylyl molybdenum cofactor. Molybdoenzyme molybdenum cofactor + CTP <=> Cytidylyl molybdenum cofactor + Diphosphate (R11582, EC 2.7.7.76). Catalysed by molybdenum cofactor cytidylyltransferase: ERDMAN_0411, ERDMAN_0382.
- Chorismate => 4-Amino-4-deoxychorismate. Chorismate + L-Glutamine <=> 4-Amino-4-deoxychorismate + L-Glutamate (R01716, EC 2.6.1.85). Catalysed by para-aminobenzoate synthetase component II: trpG (ERDMAN_0018); para-aminobenzoate synthetase component I: pabB (ERDMAN_1118).
- 4-Amino-4-deoxychorismate => 4-Aminobenzoate. 4-Amino-4-deoxychorismate <=> 4-Aminobenzoate + Pyruvate (R05553, EC 4.1.3.38). Catalysed by 4-amino-4-deoxychorismate lyase: ERDMAN_0896.
- THF-polyglutamate <=> THF-polyglutamate. ATP + THF-polyglutamate(n) + L-Glutamate <=> ADP + Orthophosphate + THF-polyglutamate(n+1) (R04241, EC 6.3.2.17). Catalysed by dihydrofolate synthase / folylpolyglutamate synthase: folC.
